tarmodelcandida_based on seq (hongzhonglu/AlphaGEM): Growth
Organism: an organism or community that the file does not name
9 reactions.

1. lipid pseudoreaction - merge (r_2108)
   lipid backbone + lipid chain → lipid  (cytosol)
   Evidence: PMID 18687109
   Note: pseudo-reaction part of the SLIMEr formalism (PR #112); units in mg/gDWh

2. biomass pseudoreaction (r_4041)
   55.3 ATP + 55.3 H2O + lipid + protein + carbohydrate + RNA + DNA + cofactor + ion → 55.3 ADP + biomass + 55.3 H+ + 55.3 phosphate  (cytosol)

3. non-growth associated maintenance reaction (r_4046)
   ATP + H2O → ADP + H+ + phosphate  (cytosol)

4. protein pseudoreaction (r_4047)
   0.527012 Ala-tRNA(Ala) + 0.184592 Arg-tRNA(Arg) + 0.11682 Asn-tRNA(Asn) + 0.341731 Asp-tRNA(Asp) + 0.00758126 Cys-tRNA(Cys) + 0.12107 Gln-tRNA(Gln) + 0.34667 Glu-tRNA(Glu) + 0.333575 Gly-tRNA(Gly) + 0.0761572 His-tRNA(His) + 0.22135 Ile-tRNA(Ile) + 0.340467 Leu-tRNA(Leu) + 0.328751 Lys-tRNA(Lys) + 0.0582379 Met-tRNA(Met) + 0.153808 Phe-tRNA(Phe) + 0.189187 Pro-tRNA(Pro) + 0.212964 Ser-tRNA(Ser) + 0.219857 Thr-tRNA(Thr) + 0.0326224 Trp-tRNA(Trp) + 0.117165 Tyr-tRNA(Tyr) + 0.30394 Val-tRNA(Val) → 0.527012 tRNA(Ala) + 0.184592 tRNA(Arg) + 0.11682 tRNA(Asn) + 0.341731 tRNA(Asp) + 0.00758126 tRNA(Cys) + 0.12107 tRNA(Gln) + 0.34667 tRNA(Glu) + 0.333575 tRNA(Gly) + 0.0761572 tRNA(His) + 0.22135 tRNA(Ile) + 0.340467 tRNA(Leu) + 0.328751 tRNA(Lys) + 0.0582379 tRNA(Met) + 0.153808 tRNA(Phe) + 0.189187 tRNA(Pro) + 0.212964 tRNA(Ser) + 0.219857 tRNA(Thr) + 0.0326224 tRNA(Trp) + 0.117165 tRNA(Tyr) + 0.30394 tRNA(Val) + protein  (cytosol)

5. carbohydrate pseudoreaction (r_4048)
   0.748515 (1->3)-beta-D-glucan [ce] + 0.250092 (1->6)-beta-D-glucan [ce] + 0.361415 glycogen [cytosol] + 0.71094 mannan [cytosol] + 0.138276 trehalose [cytosol] → carbohydrate [cytosol]

6. RNA pseudoreaction (r_4049)
   0.0445348 AMP + 0.0432762 CMP + 0.0445348 GMP + 0.0579921 UMP → RNA  (cytosol)

7. DNA pseudoreaction (r_4050)
   0.0036 dAMP + 0.0024 dCMP + 0.0024 dGMP + 0.0036 dTMP → DNA  (cytosol)

8. cofactor pseudoreaction (r_4598)
   0.00019 CoA + 1e-05 FAD + 0.00265 NAD + 0.00015 NADH + 0.00057 NADP(+) + 0.0027 NADPH + 0.00099 riboflavin + 1.2e-06 TDP + 6.34e-05 THF + 1e-06 heme a → cofactor  (cytosol)
   Note: added for BiomassUpdate (PR #174)

9. ion pseudoreaction (r_4599)
   3.04e-05 iron(2+) + 0.00363 potassium + 0.00397 sodium + 0.02 sulphate + 0.00129 chloride + 0.00273 Mn(2+) + 0.000748 Zn(2+) + 0.000217 Ca(2+) + 0.00124254 Mg(2+) + 0.000659 Cu2(+) → ion  (cytosol)
   Note: added for BiomassUpdate (PR #174)